Organism: Bos taurus
Category: Metabolic
Propagated by homology from PW043703

Description
A triglyceride (TG, triacylglycerol, TAG, or triacylglyceride) is an ester derived from glycerol and three fatty acids. Triglycerides are the main constituents of body fat in humans and other animals, as well as vegetable fat. They are also present in the blood to enable the bidirectional transference of adipose fat and blood glucose from the liver, and are a major component of human skin oils. (Wikipedia) De novo biosynthesis of triglycerides is also known as the phosphatidic acid pathway, and it is mainly associated with the liver and adipose tissue. All membrane-localized enzymes are coloured dark green in the image. First, dihydroxyacetone phosphate (or glycerone phosphate) from glycolysis is used by the cytosolic enzyme glycerol-3-phosphate dehydrogenase [NAD(+)] to synthesize sn-glycerol 3-phosphate. Second, the mitochondrial outer membrane enzyme glycerol-3-phosphate acyltransferase esterifies an acyl-group to the sn-1 position of sn-glycerol 3-phosphate to form 1-acyl-sn-glycerol 3-phosphate (lysophosphatidic acid or LPA). The next three steps are localized to the endoplasmic reticulum membrane. The enzyme 1-acyl-sn-glycerol-3-phosphate acyltransferase converts LPA into phosphatidic acid (1,2-diacyl-sn-glycerol 3-phosphate) by esterifying an acyl-group to the sn-2 position of the glycerol backbone. Next, magnesium-dependent phosphatidate phosphatase catalyzes the conversion of phosphatidic acid into diacylglycerol. Last, the enzyme diacylglycerol O-acyltransferase synthesizes triacylglycerol from diacylglycerol and a fatty acyl-CoA.

Reactions among these elements
1. Dihydroxyacetone phosphate + NADH => Glycerol 3-phosphate + NAD; catalysed by Glycerol-3-phosphate dehydrogenase [NAD(+)], cytoplasmic (GPD1)
2. Isotetracosanoyl-CoA + Glycerol 3-phosphate => Coenzyme A + LysoPA(i-24:0/0:0); catalysed by Glycerol-3-phosphate acyltransferase (GNPAT)
3. LysoPA(i-24:0/0:0) + Octanoyl-CoA => Coenzyme A + PA(i-24:0/8:0); catalysed by 1-Acyl-sn-glycerol-3-phosphate acyltransferase
4. PA(i-24:0/8:0) + Water => DG(i-24:0/8:0/0:0) + Phosphate; catalysed by Phosphatidate phosphatase
5. DG(i-24:0/8:0/0:0) + Lauroyl-CoA => TG(i-24:0/8:0/12:0) + Coenzyme A; catalysed by Diacylglycerol O-acyltransferase

Proteins
Glycerol-3-phosphate dehydrogenase [NAD(+)], cytoplasmic (GPD1, Q5EA88)

Metabolites
Coenzyme A; DG(i-24:0/8:0/0:0); Dihydroxyacetone phosphate; Glycerol 3-phosphate; Hydrogen Ion; Isotetracosanoyl-CoA; Lauroyl-CoA; LysoPA(i-24:0/0:0); NAD; NADH; Octanoyl-CoA; PA(i-24:0/8:0); Phosphate; TG(i-24:0/8:0/12:0); Water

Pathway: De Novo Triacylglycerol Biosynthesis TG(i-24:0/8:0/12:0) (PW167640)